Cardiolipin Biosynthesis CL(i-13:0/i-20:0/i-13:0/i-24:0) (SMP0059647, PW060586)

Organism: Homo sapiens
Category: Disease

Summary
Cardiolipin (CL) is an important component of the inner mitochondrial membrane where it constitutes about 20% of the total lipid composition. It is essential for the optimal function of numerous enzymes that are involved in mitochondrial energy metabolism. (Wikipedia) Cardiolipin biosynthesis occurs mainly in the mitochondria, but there also exists an alternative synthesis route for CDP-diacylglycerol that takes place in the endoplasmic reticulum. This second route may supplement this pathway. All membrane-localized enzymes are coloured dark green in the image. First, dihydroxyacetone phosphate (or glycerone phosphate) from glycolysis is used by the cytosolic enzyme glycerol-3-phosphate dehydrogenase [NAD(+)] to synthesize sn-glycerol 3-phosphate. Second, the mitochondrial outer membrane enzyme glycerol-3-phosphate acyltransferase esterifies an acyl-group to the sn-1 position of sn-glycerol 3-phosphate to form 1-acyl-sn-glycerol 3-phosphate (lysophosphatidic acid or LPA). Third, the enzyme 1-acyl-sn-glycerol-3-phosphate acyltransferase converts LPA into phosphatidic acid (PA or 1,2-diacyl-sn-glycerol 3-phosphate) by esterifying an acyl-group to the sn-2 position of the glycerol backbone. PA is then transferred to the inner mitochondrial membrane to continue cardiolipin synthesis. Fourth, magnesium-dependent phosphatidate cytidylyltransferase catalyzes the conversion of PA into CDP-diacylglycerol. Fifth, CDP-diacylglycerol--glycerol-3-phosphate 3-phosphatidyltransferase synthesizes phosphatidylglycerophosphate (PGP). Sixth, phosphatidylglycerophosphatase and protein-tyrosine phosphatase dephosphorylates PGP to form phosphatidylglycerol (PG). Last, cardiolipin synthase catalyzes the synthesis of cardiolipin by transferring a phosphatidyl group from a second CDP-diacylglycerol to PG. It requires a divalent metal cation cofactor. Newly synthesized cardiolipins undergo remodeling, a process carried out by the enzyme tafazzin. A mutated tafazzin gene disrupts this post-synthetic remodeling and causes Barth syndrome (BTHS), an X-linked human disease (PMID: 16973164). BTHS patients seem to lack acyl specificity and consequently, many potential cardiolipin species can exist (PMID: 16226238).

Proteins
Phosphatidate cytidylyltransferase 2 (CDS2, O95674); Cardiolipin synthase (CRLS1, Q9UJA2); CDP-diacylglycerol--glycerol-3-phosphate 3-phosphatidyltransferase, mitochondrial (PGS1, Q32NB8); Glycerol-3-phosphate acyltransferase 1, mitochondrial (GPAM, Q9HCL2); Glycerol-3-phosphate dehydrogenase [NAD(+)], cytoplasmic (GPD1, P21695); Phosphatidylglycerophosphatase and protein-tyrosine phosphatase 1 (PTPMT1, Q8WUK0); 1-acyl-sn-glycerol-3-phosphate acyltransferase epsilon (AGPAT5, Q9NUQ2)

Metabolites
CDP-DG(i-13:0/i-20:0); CDP-DG(i-13:0/i-24:0); CL(i-13:0/i-20:0/i-13:0/i-24:0); Coenzyme A; Cytidine monophosphate; Cytidine triphosphate; Dihydroxyacetone phosphate; Glycerol 3-phosphate; Hydrogen Ion; Isoeicosanoyl-CoA; Isotridecanoyl-CoA; LPA(i-13:0/0:0); NAD; NADH; PA(i-13:0/i-20:0); PG(i-13:0/i-20:0); PGP(i-13:0/i-20:0); Phosphate; Pyrophosphate; Water

Reactions and transport
1. NADH + Dihydroxyacetone phosphate + Hydrogen Ion => NAD + Glycerol 3-phosphate; enzyme: Glycerol-3-phosphate dehydrogenase [NAD(+)], cytoplasmic (GPD1)
2. Isotridecanoyl-CoA + Glycerol 3-phosphate => Coenzyme A + LPA(i-13:0/0:0); enzyme: Glycerol-3-phosphate acyltransferase 1, mitochondrial (GPAM)
3. LPA(i-13:0/0:0) + Isoeicosanoyl-CoA => Coenzyme A + PA(i-13:0/i-20:0); enzyme: 1-acyl-sn-glycerol-3-phosphate acyltransferase epsilon (AGPAT5)
4. Cytidine triphosphate + PA(i-13:0/i-20:0) => CDP-DG(i-13:0/i-20:0) + Pyrophosphate; enzyme: Phosphatidate cytidylyltransferase 2 (CDS2); EC 2.7.7.41
5. CDP-DG(i-13:0/i-20:0) + Glycerol 3-phosphate => Cytidine monophosphate + PGP(i-13:0/i-20:0); enzyme: CDP-diacylglycerol--glycerol-3-phosphate 3-phosphatidyltransferase, mitochondrial (PGS1); EC 2.7.8.5
6. Water + PGP(i-13:0/i-20:0) => PG(i-13:0/i-20:0) + Phosphate; enzyme: Phosphatidylglycerophosphatase and protein-tyrosine phosphatase 1 (PTPMT1)
7. CDP-DG(i-13:0/i-24:0) + PG(i-13:0/i-20:0) => Cytidine monophosphate + CL(i-13:0/i-20:0/i-13:0/i-24:0); enzyme: Cardiolipin synthase (CRLS1)

Linked pathways
Glycolysis via Dihydroxyacetone phosphate

References
PMID 16678169, PMID 21173190, PMID 22409430, PMID 18238778, PMID 16460752, PMID 24549054, PMID 7772607, PMID 14702039, PMID 17974005